Fatty acid biosynthesis in Subdoligranulum variabile
Subsystem of 214851.71 (emmamglass/ProbioticsAndWomensHealth), a genome-scale metabolic model of Subdoligranulum variabile. It holds 36 reactions and 19 genes.
The model file names no subsystems; reactions are grouped by the subsystem or pathway that their identifiers have in BiGG, VMH, KEGG or MetaCyc, so a group may be only a fragment of its pathway.
The model names genes by KEGG entries, such as sfd:USDA257_c08650. These are probably homologs, not this organism's own genes.

1. (3R)-3-Hydroxypalmitoyl-[acyl-carrier-protein]:NADP+ oxidoreductase, EC 1.1.1.100, 2.3.1.85, 2.3.1.86
   R-3-hydroxypalmitoyl-acyl-carrierprotein- + NADP + 2 H+ <-> 3-oxohexadecanoyl-acp + NADPH  (cytosol)
   Genes: sfd:USDA257_c08650 or dwd:DSCW_59070 or bhu:bhn_I0460 or bsm:BSM4216_1545 or mpz:Marpi_0484 or fpra:CG447_07725 or fpa:FPR_14890

2. 3-oxoacyl-[acyl-carrier-protein] synthase, EC 2.3.1.179, 2.3.1.180, 2.3.1.41
   Myristoyl-ACP + Malonyl-acyl-carrierprotein- <-> CO2 + 3-oxohexadecanoyl-acp + ACP  (cytosol)
   Genes: fpra:CG447_11260

3. Fatty-Acyl-Acp Hydrolase (N-C8:0), EC 3.1.2.-, 3.1.2.14
   Octanoyl-ACP + H2O <-> octanoate + H+ + ACP  (cytosol)
   Genes: fpra:CG447_01575

4. Fatty-Acyl-Acp Hydrolase (N-C10:0), EC 3.1.2.-, 3.1.2.14
   Decanoyl-ACP + H2O <-> Decanoate + H+ + ACP  (cytosol)
   Genes: fpra:CG447_01575

5. 3.1.2.21-RXN, EC 3.1.2.14
   Dodecanoyl-ACP + H2O <-> ddca + H+ + ACP  (cytosol)
   Genes: fpra:CG447_01575

6. FabD, EC 2.3.1.39, 2.3.1.85, 2.3.1.86
   H+ + Malonyl-CoA + ACP <-> Malonyl-acyl-carrierprotein- + CoA  (cytosol)
   Genes: fpa:FPR_14880

7. 3-oxo-hexanoyl-[acyl-carrier protein] synthase, EC 2.3.1.179, 2.3.1.180, 2.3.1.41
   Butyryl-ACP + Malonyl-acyl-carrierprotein- <-> CO2 + 3-Oxohexanoyl-[acp] + ACP  (cytosol)
   Genes: fpra:CG447_11260

8. 3-Hydroxyhexanoyl-[Acyl-Carrier Protein] Reductase, EC 1.1.1.100, 2.3.1.85, 2.3.1.86
   D-3-Hydroxyhexanoyl-[acp] + NADP <-> 3-Oxohexanoyl-[acp] + NADPH  (cytosol)
   Genes: sfd:USDA257_c08650 or dwd:DSCW_59070 or bhu:bhn_I0460 or bsm:BSM4216_1545 or mpz:Marpi_0484 or fpra:CG447_07725 or fpa:FPR_14890

9. 3-oxo-decanoyl-[acyl-carrier protein] synthase, EC 2.3.1.179, 2.3.1.180, 2.3.1.41
   Octanoyl-ACP + Malonyl-acyl-carrierprotein- <-> CO2 + 3-oxodecanoyl-acp + ACP  (cytosol)
   Genes: fpra:CG447_11260

10. (3R)-3-Hydroxydecanoyl-[acyl-carrier-protein]:NADP+ oxidoreductase, EC 1.1.1.100, 2.3.1.85, 2.3.1.86
   (R)-3-Hydroxydecanoyl-[acyl-carrier protein] + NADP <-> 3-oxodecanoyl-acp + NADPH + H+  (cytosol)
   Genes: sfd:USDA257_c08650 or dwd:DSCW_59070 or bhu:bhn_I0460 or bsm:BSM4216_1545 or mpz:Marpi_0484 or fpra:CG447_07725 or fpa:FPR_14890

11. Beta-Ketoacyl-Acp Synthetase, EC 2.3.1.179, 2.3.1.180, 2.3.1.41
   Dodecanoyl-ACP + Malonyl-acyl-carrierprotein- <-> CO2 + 3-oxotetradecanoyl-acp + ACP  (cytosol)
   Genes: fpra:CG447_11260

12. 3-Oxo-Meristoyl-[Acyl-Carrier Protein] Reductase, EC 1.1.1.100, 2.3.1.85, 2.3.1.86
   HMA + NADP <-> 3-oxotetradecanoyl-acp + NADPH  (cytosol)
   Genes: sfd:USDA257_c08650 or dwd:DSCW_59070 or bhu:bhn_I0460 or bsm:BSM4216_1545 or mpz:Marpi_0484 or fpra:CG447_07725 or fpa:FPR_14890

13. 3-oxo-octanoyl-[acyl-carrier protein] synthase, EC 2.3.1.179, 2.3.1.180, 2.3.1.41
   H+ + Hexanoyl-ACP + Malonyl-acyl-carrierprotein- <-> CO2 + 3-oxooctanoyl-acp + ACP  (cytosol)
   Genes: fpra:CG447_11260

14. (3R)-3-Hydroxyoctanoyl-[acyl-carrier-protein]:NADP+ oxidoreductase, EC 1.1.1.100, 2.3.1.85, 2.3.1.86
   (R)-3-Hydroxyoctanoyl-[acyl-carrier protein] + NADP <-> 3-oxooctanoyl-acp + NADPH + H+  (cytosol)
   Genes: sfd:USDA257_c08650 or dwd:DSCW_59070 or bhu:bhn_I0460 or bsm:BSM4216_1545 or mpz:Marpi_0484 or fpra:CG447_07725 or fpa:FPR_14890

15. Acetoacetyl-[Acyl-Carrier Protein] Synthase, EC 2.3.1.179, 2.3.1.180, 2.3.1.41
   Acetyl-ACP + Malonyl-acyl-carrierprotein- <-> CO2 + Acetoacetyl-ACP + ACP  (cytosol)
   Genes: fpra:CG447_11260

16. (3R)-3-Hydroxybutanoyl-[acyl-carrier protein]:NADP+ oxidoreductase, EC 1.1.1.100, 2.3.1.85, 2.3.1.86
   (R)-3-Hydroxybutanoyl-[acyl-carrier protein] + NADP <-> Acetoacetyl-ACP + NADPH  (cytosol)
   Genes: sfd:USDA257_c08650 or dwd:DSCW_59070 or bhu:bhn_I0460 or bsm:BSM4216_1545 or mpz:Marpi_0484 or fpra:CG447_07725 or fpa:FPR_14890

17. 3-oxo-dodecanoyl-[acyl-carrier protein] synthase, EC 2.3.1.179, 2.3.1.180, 2.3.1.41
   Decanoyl-ACP + Malonyl-acyl-carrierprotein- <-> CO2 + 3-oxododecanoyl-acp + ACP  (cytosol)
   Genes: fpra:CG447_11260

18. 3-Oxo-Dodecanoyl-[Acyl-Carrier Protein] Reductase, EC 1.1.1.100, 2.3.1.85, 2.3.1.86
   D-3-Hydroxydodecanoyl-[acp] + NADP <-> 3-oxododecanoyl-acp + NADPH  (cytosol)
   Genes: sfd:USDA257_c08650 or dwd:DSCW_59070 or bhu:bhn_I0460 or bsm:BSM4216_1545 or mpz:Marpi_0484 or fpra:CG447_07725 or fpa:FPR_14890

19. 3-Oxoacyl-[Acyl-Carrier-Protein] Synthase Homolog, EC 2.3.1.-, 2.3.1.179, 2.3.1.41
   H+ + hexadecanoyl-acp + Malonyl-acyl-carrierprotein- <-> 3-Oxostearoyl-[acp] + CO2 + ACP  (cytosol)
   Genes: fpra:CG447_11260

20. Oleoyl-[acyl-carrier-protein] hydrolase, EC 2.3.1.85, 3.1.2.14
   H2O + hexadecanoyl-acp <-> Palmitate + ACP  (cytosol)

21. Acyl-Coenzyme A Ligase, EC 6.2.1.3
   Palmitate + ATP + CoA -> Palmitoyl-CoA + PPi + AMP + H+  (cytosol)
   Genes: dwd:DSCW_55610 or fmo:C4N19_11830 or ipo:Ilyop_2170 or bgm:CAL15_20670

22. ACCOACr, EC 6.4.1.2
   Acetyl-CoA + ATP + H2CO3 -> Malonyl-CoA + ADP + Phosphate + H+  (cytosol)
   Genes: hal:VNG_1529G or fpr:FP2_20880 or fpr:FP2_20870

23. Fatty-Acid Synthase, EC 2.3.1.85, 2.3.1.86, 4.2.1.58
   (R)-3-Hydroxyoctanoyl-[acyl-carrier protein] <-> (2E)-Octenoyl-[acp] + H2O  (cytosol)
   Genes: fpa:FPR_14910

24. Trans Oct-2-Enoyl-[Acp] Reductase, EC 1.3.1.9, 2.3.1.86
   NAD + Octanoyl-ACP <-> NADH + H+ + (2E)-Octenoyl-[acp]  (cytosol)
   Genes: fpr:FP2_20850

25. Fatty-Acid Synthase, EC 2.3.1.85, 2.3.1.86, 4.2.1.58
   D-3-Hydroxyhexanoyl-[acp] <-> (2E)-Hexenoyl-[acp] + H2O  (cytosol)
   Genes: fpa:FPR_14910

26. Trans Hex-2-Enoyl-[Acp]-Reductase, EC 1.3.1.9, 2.3.1.86
   Hexanoyl-ACP + NAD <-> NADH + H+ + (2E)-Hexenoyl-[acp]  (cytosol)
   Genes: fpr:FP2_20850

27. Fatty-Acid Synthase, EC 2.3.1.85, 2.3.1.86, 4.2.1.58
   (R)-3-Hydroxydecanoyl-[acyl-carrier protein] <-> (2E)-Decenoyl-[acp] + H2O + H+  (cytosol)
   Genes: fpa:FPR_14910

28. 2enoyl-acp reductase (c10:0), EC 1.3.1.9, 2.3.1.86
   NAD + Decanoyl-ACP <-> NADH + 2 H+ + (2E)-Decenoyl-[acp]  (cytosol)
   Genes: fpr:FP2_20850

29. Crotonoyl-[Acyl-Carrier-Protein] Hydratase, EC 4.2.1.58
   (R)-3-Hydroxybutanoyl-[acyl-carrier protein] <-> But-2-enoyl-[acyl-carrier protein] + H2O  (cytosol)
   Genes: fpa:FPR_14910

30. 2enoyl-acp reductase (c4:0), EC 1.3.1.9, 2.3.1.86
   Butyryl-ACP + NAD <-> NADH + 2 H+ + But-2-enoyl-[acyl-carrier protein]  (cytosol)
   Genes: fpr:FP2_20850

31. Fatty-Acid Synthase, EC 2.3.1.85, 2.3.1.86, 4.2.1.58
   D-3-Hydroxydodecanoyl-[acp] <-> (2E)-Dodecenoyl-[acp] + H2O  (cytosol)
   Genes: fpa:FPR_14910

32. Trans Dodec-2-Enoyl-[Acp] Reductase, EC 1.3.1.9, 2.3.1.86
   NAD + Dodecanoyl-ACP <-> NADH + 2 H+ + (2E)-Dodecenoyl-[acp]  (cytosol)
   Genes: fpr:FP2_20850

33. Fatty-Acid Synthase, EC 2.3.1.85, 2.3.1.86, 4.2.1.59
   HMA <-> (2E)-Tetradecenoyl-[acp] + H2O  (cytosol)
   Genes: fpa:FPR_14910

34. C-acyltransferase(decarboxylating, oxoacyl- and enoyl-reducing), EC 1.3.1.9, 2.3.1.86
   NAD + Myristoyl-ACP <-> NADH + 2 H+ + (2E)-Tetradecenoyl-[acp]  (cytosol)
   Genes: fpr:FP2_20850

35. Fatty-Acid Synthase, EC 2.3.1.85, 2.3.1.86, 4.2.1.61
   2 H+ + R-3-hydroxypalmitoyl-acyl-carrierprotein- <-> (2E)-Hexadecenoyl-[acp] + H2O  (cytosol)
   Genes: fpa:FPR_14910

36. 2enoyl-acp reductase (c16:0), EC 1.3.1.9, 2.3.1.86
   hexadecanoyl-acp + NAD <-> NADH + H+ + (2E)-Hexadecenoyl-[acp]  (cytosol)
   Genes: fpr:FP2_20850